A KEGG organism pathway
Organism: Campylobacter jejuni subsp. jejuni YH001 (Prokaryotes > Bacteria > Campylobacterota > Campylobacter)
Projected from a reference pathway through KEGG orthologs, so not all of it need apply to this organism.

Genes:
  rpoB (QZ67_00489): DNA-directed RNA polymerase subunit beta [K03043; EC 2.7.7.6]
  rpoC (QZ67_00490): DNA-directed RNA polymerase subunit beta' [K03046; EC 2.7.7.6]
  rpoA (QZ67_01720): DNA-directed RNA polymerase subunit alpha [K03040; EC 2.7.7.6]
  rpoZ (QZ67_01352): DNA-directed RNA polymerase subunit omega [K03060; EC 2.7.7.6]

This pathway is RNA polymerase - Campylobacter jejuni subsp. jejuni YH001.
KEGG pathway cjy03020
Class: Genetic Information Processing > Transcription
